Path2Models BMID000000141344: Propanoate metabolism
Organism: Thermobaculum terrenum (strain ATCC BAA-798 / YNP1)
10 reactions and 17 genes.
The model assigns no subsystems; reactions are grouped by the KEGG pathway of their KEGG reaction, so a group may be only a fragment of its pathway. Arrows are two-way because the pipeline did not curate directions.

1. Acetyl-CoA:acetyl-CoA C-acetyltransferase (MNXR341_i), EC 2.3.1.16, 2.3.1.9
   CoA + acetoacetyl-CoA(4-) ⇌ 2 acetyl-CoA(4-)  (intracellular)
   Genes: Tter_0363

2. Acetyl-CoA:carbon-dioxide ligase (ADP-forming) (MNXR358_i), EC 6.4.1.2
   H(+) + malonyl-CoA(5-) + ADP + phosphate ⇌ acetyl-CoA(4-) + ATP + bicarbonate  (intracellular)
   Genes: Tter_1643 or Tter_1661 or Tter_1795 or Tter_1796 or Tter_1619

3. Propionyladenylate:CoA propionyltransferase (MNXR5630_i), EC 6.2.1.1, 6.2.1.17
   H(+) + AMP + propionyl-CoA(4-) ⇌ CoA + propanoyl-AMP(1-)  (intracellular)
   Genes: Tter_0881

4. ATP:propanoate adenylyltransferase (MNXR5887_i), EC 2.8.3.1, 6.2.1.1, 6.2.1.17
   H(+) + ATP + propionate ⇌ diphosphate(3-) + propanoyl-AMP(1-)  (intracellular)
   Genes: Tter_0881

5. ATP:propanoate phosphotransferase (MNXR4375_i), EC 2.7.2.1, 2.7.2.15
   ATP + propionate ⇌ propanoyl phosphate + ADP  (intracellular)
   Genes: Tter_2544

6. Propane-1,3-diol:NAD+ 1-oxidoreductase (MNXR15038_i), EC 1.1.1.1, 1.1.1.202
   H(+) + NADH(2-) + propanal ⇌ propan-1-ol + NAD(+)  (intracellular)
   Genes: MetaCyc_GHMJ_2315_MONOMER or MetaCyc_GHMJ_854_MONOMER or MetaCyc_GHMJ_1336_MONOMER

7. Succinate:CoA ligase (ADP-forming) (MNXR4958_i), EC 6.2.1.4, 6.2.1.5
   ADP + phosphate + succinyl-CoA(5-) ⇌ CoA + succinate(2-) + ATP  (intracellular)
   Genes: Tter_0288 or Tter_0289

8. Succinate:CoA ligase (GDP-forming) (MNXR55927_i), EC 6.2.1.4
   H(+) + CoA + succinate(2-) + GTP ⇌ GDP(2-) + phosphate + succinyl-CoA(5-)  (intracellular)
   Genes: Tter_0288 or Tter_0289

9. (R)-Methylmalonyl-CoA CoA-carbonylmutase (MNXR3604_i), EC 5.4.99.2
   succinyl-CoA(5-) ⇌ (R)-methylmalonyl-CoA(5-)  (intracellular)
   Genes: Tter_1622 or Tter_1672 or Tter_1673

10. Methylmalonyl-CoA epimerase (MNXR3601_i), EC 5.1.99.1
   (R)-methylmalonyl-CoA(5-) ⇌ (S)-methylmalonyl-CoA(5-)  (intracellular)
   Genes: Tter_1623

Genes: Tter_0288, Tter_0289, Tter_0363, Tter_1622, Tter_1672, Tter_1673, Tter_1623, Tter_1643, Tter_1661, Tter_1795, Tter_1796, Tter_1619, Tter_0881, Tter_2544, MetaCyc_GHMJ_2315_MONOMER, MetaCyc_GHMJ_854_MONOMER, MetaCyc_GHMJ_1336_MONOMER